A KEGG organism pathway
Organism: Leclercia sp. W6 (Prokaryotes > Bacteria > Enterobacteria > Leclercia)
Derived from the reference map by orthology, which does not show that the pathway is active here.

## Reactions
  Trinitrotoluene => 4-Hydroxylamino-2,6-dinitrotoluene. Trinitrotoluene + 2 NADPH + 2 H+ <=> 4-Hydroxylamino-2,6-dinitrotoluene + 2 NADP+ + H2O (R08014, EC 1.-.-.-). Catalysed by nitroreductase: DVA43_10480; nitroreductase / dihydropteridine reductase: DVA43_12220; N-ethylmaleimide reductase: DVA43_07780.
  Trinitrotoluene => 4-Hydroxylamino-2,6-dinitrotoluene. Trinitrotoluene + 2 NADH + 2 H+ <=> 4-Hydroxylamino-2,6-dinitrotoluene + 2 NAD+ + H2O (R08017, EC 1.-.-.-). Catalysed by nitroreductase: DVA43_10480; nitroreductase / dihydropteridine reductase: DVA43_12220; N-ethylmaleimide reductase: DVA43_07780.
  Trinitrotoluene => 2-Hydroxylamino-4,6-dinitrotoluene. Trinitrotoluene + 2 NADH + 2 H+ <=> 2-Hydroxylamino-4,6-dinitrotoluene + 2 NAD+ + H2O (R08042, EC 1.-.-.-). Catalysed by nitroreductase: DVA43_10480; nitroreductase / dihydropteridine reductase: DVA43_12220; N-ethylmaleimide reductase: DVA43_07780.

The pathway described above: Nitrotoluene degradation - Leclercia sp. W6
KEGG pathway ley00633
Class: Metabolism > Xenobiotics biodegradation and metabolism
